One subsystem of AGORA2 Staphylococcus aureus M0273, a genome-scale metabolic model of Staphylococcus aureus M0273, version 2.01: 5 reactions and 6 genes.

1. acetolactate decarboxylase, EC 4.1.1.5
   (S)-2-Acetolactate + H+ => (R)-Acetoin + CO2  (cytosol)
   Genes: B958_RS07580 or B958_RS05655
   MetaNetX MNXR79588

2. acetoin dehydrogenase complex, EC 2.3.1.190
   (R)-Acetoin + CoA + NAD+ <=> Acetaldehyde + Acetyl-CoA + H+ + NADH  (cytosol)
   MetaNetX MNXR9077

3. R R butanediol dehydrogenase, EC 1.1.1.4
   R R 2 3 Butanediol + NAD+ <=> (R)-Acetoin + H+ + NADH  (cytosol)
   Genes: B958_RS08710 or B958_RS17845
   MetaNetX MNXR79587

4. acyl-CoA dehydrogenase (butanoyl-CoA), EC 1.3.8.1
   crotonoyl-CoA(4-) + H+ + NADH <=> Butanoyl-CoA + NAD+  (cytosol)
   Genes: B958_RS06025 or B958_RS08950
   MetaNetX MNXR410

5. acyl-CoA dehydrogenase (hexanoyl-CoA), EC 1.3.8.1
   H+ + trans-Hex-2-enoyl-CoA + NADH <=> Hexanoyl-CoA (n-C6:0CoA) + NAD+  (cytosol)
   Genes: B958_RS08950 or B958_RS06025
   MetaNetX MNXR413

Subsystem: Butanoate metabolism